Lactobacillus rhamnosus CASL (Tjmoutinho/Lactobacillus): Glycerolipid metabolism
Organism: Lacticaseibacillus rhamnosus CASL
3 reactions and 5 genes.
The model file names no subsystems; reactions are grouped by the subsystem or pathway that their identifiers have in BiGG, VMH, KEGG or MetaCyc, so a group may be only a fragment of its pathway.

1. glycerol:NAD+ 2-oxidoreductase, EC 1.1.1.6
   NAD + Glycerol ⇌ NADH + H+ + Glycerone  (cytosol)
   Genes: 1078018_._5_._peg_._267 or 1078018_._5_._peg_._267

2. ATP:glycerol 3-phosphotransferase, EC 2.7.1.30
   ATP + Glycerol ⇌ ADP + H+ + Glycerol-3-phosphate  (cytosol)
   Genes: 1078018_._5_._peg_._1621 or 1078018_._5_._peg_._709

3. Glycerol:NAD+ oxidoreductase, EC 1.1.1.-, 1.1.1.1, 1.1.1.21
   NAD + Glycerol ⇌ NADH + H+ + D-Glyceraldehyde  (cytosol)
   Genes: 1078018_._5_._peg_._1676 or 1078018_._5_._peg_._893

Genes: 1078018_._5_._peg_._267, 1078018_._5_._peg_._1621, 1078018_._5_._peg_._709, 1078018_._5_._peg_._1676, 1078018_._5_._peg_._893